Pyrimidine catabolism in Klebsiella pneumoniae subsp rhinoscleris ATCC 13884
Subsystem of AGORA2 Klebsiella pneumoniae subsp rhinoscleris ATCC 13884, a genome-scale metabolic model of Klebsiella pneumoniae subsp rhinoscleris ATCC 13884, version 2.01. It holds 18 reactions and 21 genes.
Reactions are grouped by the subsystem they have in other AGORA2 strains.

1. ATP:5-hydroxymethyldeoxycytidylate phosphotransferase
   2-Deoxy-5-hydroxymethylcytidine-5-diphosphate + ADP <-> 2-Deoxy-5-hydroxymethylcytidine 5-phosphate + ATP  (cytoplasm)
   Genes: WP_004144652.1

2. Cytosine Deaminase, EC 3.5.4.1
   cytosine + H2O + H+ -> Ammonium + uracil  (cytoplasm)
   Genes: BN1223_RS19765 or WP_004872576.1 or BN1223_RS13440 or WP_004144175.1
   Rhea 20608; KEGG R00974; MetaNetX MNXR96927

3. Pyrimidine-Nucleoside Phosphorylase (Uracil), EC 2.4.2.2, 2.4.2.3
   phosphate + Uridine <-> alpha-D-Ribose 1-phosphate + uracil  (cytoplasm)
   Genes: WP_002883419.1 or BN1223_RS25440
   Rhea 24391; KEGG R01876; MetaNetX MNXR103377

4. dCTP aminohydrolase (dUMP-forming)
   dCTP + 2 H2O -> dUMP + Ammonium + Diphosphate  (cytoplasm)
   Genes: WP_004144238.1 or BN1223_RS10685
   MetaNetX MNXR93919

5. 5-Nucleotidase (dUMP), EC 3.1.3.5, 3.1.3.89
   dUMP + H2O -> Deoxyuridine + phosphate  (cytoplasm)
   Genes: BN1223_RS03245 or BN1223_RS24990 or BN1223_RS02710
   Rhea 29358; KEGG R02102; MetaNetX MNXR102028

6. Dihydropyrimidinase (5, 6-Dihydrouracil), EC 3.5.2.2
   5,6-dihydrouracil + H2O -> N-carbamoyl-beta-alaninate + H+  (cytoplasm)
   Genes: BN1223_RS10885 or BN1223_RS16480
   Rhea 16124; KEGG R02269; MetaNetX MNXR97432

7. B-Ureidopropionase, EC 3.5.1.6
   N-carbamoyl-beta-alaninate + H2O + 2 H+ -> beta-alanine + CO2 + Ammonium  (cytoplasm)
   Genes: BN1223_RS00185
   KEGG R00905; MetaNetX MNXR96347

8. Dihydropyrimidinase (Dihydrothymine), EC 3.5.2.2
   5,6-dihydrothymine + H2O -> 3-Ureidoisobutyrate + H+  (cytoplasm)
   Genes: BN1223_RS16480 or BN1223_RS10885
   MetaNetX MNXR97433

9. Beta-Ureidopropionase (D-3-Amino-Isobutanoate Forming)
   3-Ureidoisobutyrate + H2O + 2 H+ -> D-3-Amino-isobutanoate + CO2 + Ammonium  (cytoplasm)
   Genes: BN1223_RS00185
   MetaNetX MNXR96346

10. DUTP Diphosphatase, EC 3.6.1.-, 3.6.1.23, 3.6.1.9
   dUTP + H2O -> dUMP + H+ + Diphosphate  (cytoplasm)
   Genes: BN1223_RS14235 or WP_004144532.1 or BN1223_RS08820
   Rhea 10251; KEGG R02100; MetaNetX MNXR97822

11. 5-Methylcytosine aminohydrolase, EC 3.5.4.1
   5-Methylcytosine + H2O + H+ -> Ammonium + Thymine  (cytoplasm)
   Genes: BN1223_RS19765 or WP_004872576.1 or BN1223_RS13440 or WP_004144175.1
   MetaNetX MNXR83288

12. Thymidine Phosphorylase, EC 2.4.2.2, 2.4.2.4
   phosphate + Thymidine <-> 2-Deoxy-D-ribose 1-phosphate + Thymine  (cytoplasm)
   Genes: WP_002887787.1 or BN1223_RS18530
   KEGG R01570; MetaNetX MNXR104887

13. 5-Nucleotidase (UMP), EC 3.1.3.5
   H2O + UMP -> phosphate + Uridine  (cytoplasm)
   Genes: BN1223_RS03245 or BN1223_RS24990
   Rhea 29362; KEGG R00963; MetaNetX MNXR102032

14. 5-Nucleotidase (dCMP), EC 3.1.3.5, 3.1.3.89
   dCMP + H2O -> Deoxycytidine + phosphate  (cytoplasm)
   Genes: BN1223_RS03245 or BN1223_RS24990
   Rhea 29366; KEGG R01664; MetaNetX MNXR102033

15. Deoxycytidine Deaminase, EC 3.5.4.5
   Deoxycytidine + H2O + H+ -> Deoxyuridine + Ammonium  (cytoplasm)
   Genes: WP_004144238.1 or BN1223_RS10685 or BN1223_RS03370
   Rhea 13436; KEGG R02485; MetaNetX MNXR97207

16. 5-Nucleotidase (CMP), EC 3.1.3.5, 3.1.3.91
   CMP + H2O -> Cytidine + phosphate  (cytoplasm)
   Genes: BN1223_RS24990 or BN1223_RS03245
   Rhea 29370; KEGG R00511; MetaNetX MNXR102034

17. Cytidine Deaminase, EC 3.5.4.5
   Cytidine + H2O + H+ -> Ammonium + Uridine  (cytoplasm)
   Genes: WP_004144238.1 or BN1223_RS10685 or BN1223_RS03370
   Rhea 16072; KEGG R01878; MetaNetX MNXR97039

18. 5-Nucleotidase (dTMP), EC 3.1.3.35, 3.1.3.5, 3.1.3.89
   dTMP + H2O -> phosphate + Thymidine  (cytoplasm)
   Genes: BN1223_RS03245 or BN1223_RS24990
   Rhea 11083; KEGG R01569; MetaNetX MNXR102035

Genes: WP_004144652.1, BN1223_RS00185, BN1223_RS19765, WP_004872576.1, BN1223_RS13440, WP_004144175.1, WP_004144238.1, BN1223_RS10685, BN1223_RS03370, BN1223_RS10885, BN1223_RS16480, BN1223_RS14235, WP_004144532.1, BN1223_RS08820, BN1223_RS03245, BN1223_RS24990, BN1223_RS02710, WP_002883419.1, BN1223_RS25440, WP_002887787.1, BN1223_RS18530